One subsystem of AGORA2 Escherichia coli DEC15E, a genome-scale metabolic model of Escherichia coli DEC15E, version 2.01: 18 reactions and 26 genes.

1. 5-Hydroxy-L-Tryptophan Decarboxy-Lyase, EC 4.1.1.28
   5-hydroxy-L-tryptophan + H+ -> CO2 + Serotonin  (cytosol)
   Genes: WP_001005579.1 or BD72_RS02130

2. 5-Hydroxykynurenamine Decarboxy-Lyase, EC 4.1.1.28
   5-hydroxykynurenine + H+ -> 5-Hydroxykynurenamine + CO2  (cytosol)
   Genes: WP_001005579.1 or BD72_RS02130

3. Acetyl Coenzyme A C-Acetyltransferase, EC 2.3.1.9
   2 Acetyl-CoA <-> Acetoacetyl-CoA + CoA  (cytosol)
   Genes: (BD72_RS02960 or BD72_RS10585 or WP_000438788.1 or WP_000531953.1) or (BD72_RS10585 or BD72_RS02960 or WP_000656029.1 or BD72_RS08335)

4. anthranilate synthase, EC 4.1.3.27
   chorismate + L-glutamine -> anthranilate + L-glutamate + H+ + Pyruvate  (cytosol)
   Genes: 868210.3.1659_2_5.peg or 868210.3.1660_1.peg

5. anthranilate phosphoribosyltransferase, EC 2.4.2.18
   anthranilate + 5-Phospho-alpha-D-ribose 1-diphosphate -> Diphosphate + N-(5-Phospho-D-ribosyl)anthranilate  (cytosol)
   Genes: 868210.3.1659_2_5.peg

6. phosphoribosylanthranilate isomerase, EC 5.3.1.24
   N-(5-Phospho-D-ribosyl)anthranilate <-> 1-(2-Carboxyphenylamino)-1-deoxy-D-ribulose 5-phosphate  (cytosol)
   Genes: 868210.3.1658_9_6.peg

7. indole-3-glycerol-phosphate synthase, EC 4.1.1.48
   1-(2-Carboxyphenylamino)-1-deoxy-D-ribulose 5-phosphate + H+ -> C-(3-Indolyl)-glycerol 3-phosphate + CO2 + H2O  (cytosol)
   Genes: 868210.3.1658_9_6.peg

8. tryptophan synthase (indoleglycerol phosphate), EC 4.2.1.20
   C-(3-Indolyl)-glycerol 3-phosphate + L-serine -> Glyceraldehyde 3-phosphate + H2O + L-tryptophan  (cytosol)
   Genes: 868210.3.1656_10.peg or 868210.3.1657_11.peg

9. (1S,2R)-1-C-(indol-3-yl)glycerol 3-phosphate, EC 4.2.1.20
   C-(3-Indolyl)-glycerol 3-phosphate <-> Glyceraldehyde 3-phosphate + Indole  (cytosol)
   Genes: (BD72_RS16385 and BD72_RS16380) or BD72_RS21670

10. tryptophan synthase (indole), EC 4.2.1.122, 4.2.1.20
   Indole + L-serine -> H2O + L-tryptophan  (cytosol)
   Genes: (BD72_RS16385 and BD72_RS16380) or BD72_RS21670

11. L-Tryptophan Decarboxy-Lyase, EC 4.1.1.28
   H+ + L-tryptophan -> CO2 + Tryptamine  (cytosol)
   Genes: WP_001005579.1 or BD72_RS02130

12. Tryptophan 2-monooxygenase, EC 1.13.12.3
   O2 + L-tryptophan -> CO2 + H2O + Indole-3-acetamide  (cytosol)

13. Tryptophanase (L-tryptophan) irreversible
   H2O + L-tryptophan -> Indole + Ammonium + Pyruvate  (cytosol)

14. anthranilate synthase 2, EC 4.1.3.27
   chorismate + Ammonium -> anthranilate + H2O + H+ + Pyruvate  (cytosol)
   Genes: (BD72_RS16365 and BD72_RS16370) or (WP_000052173.1 or BD72_RS21835)

15. 5-(2-Formylethyl)-4,6-dihydroxypicolinate: NADP+ Oxidoreductase
   5-(beta-Formylethyl)-4,6-dihydroxypicolinate + H2O + NADP+ <-> 5-(beta-Carboxyethyl)-4,6-dihydroxypicolinate + 2 H+ + NADPH  (cytosol)
   Genes: WP_000799956.1 or WP_001289165.1 or BD72_RS05300

16. 5-(2-Formylethyl)-4,6-dihydroxypicolinate: NAD+ Oxidoreductase
   5-(beta-Formylethyl)-4,6-dihydroxypicolinate + H2O + NAD+ <-> 5-(beta-Carboxyethyl)-4,6-dihydroxypicolinate + 2 H+ + NADH  (cytosol)
   Genes: WP_001289165.1 or BD72_RS05300 or WP_000799956.1

17. Catalase, EC 1.11.1.6
   2 3-hydroxyanthranilate + 4 O2 -> Cinnavalininate + 2 Hydrogen peroxide + 4 H+ + 2 superoxide  (cytosol)
   Genes: BD72_RS14015 or BD72_RS02195

18. Picolinic Acid Decarboxylase, EC 4.1.1.45
   cis,cis-2-amino-3-(3-oxoprop-1-enyl)but-2-enedioate + H+ -> 2-aminomuconate 6-semialdehyde(1-) + CO2  (cytosol)
   Genes: WP_001440824.1

Genes: WP_001005579.1, BD72_RS02130, BD72_RS02960, BD72_RS10585, WP_000438788.1, WP_000531953.1, WP_000656029.1, BD72_RS08335, 868210.3.1659_2_5.peg, 868210.3.1660_1.peg, BD72_RS16365, BD72_RS16370, WP_000052173.1, BD72_RS21835, WP_000799956.1, WP_001289165.1, BD72_RS05300, BD72_RS14015, BD72_RS02195, 868210.3.1658_9_6.peg, WP_001440824.1, 868210.3.1656_10.peg, 868210.3.1657_11.peg, BD72_RS16385, BD72_RS16380, BD72_RS21670

Subsystem: Tryptophan metabolism